Tryptophan metabolism in Deinococcus proteolyticus
Subsystem of 55148.0 (lanl/friendlyNets), a genome-scale metabolic model of Deinococcus proteolyticus. It holds 5 reactions and 3 genes.
The model file names no subsystems; reactions are grouped by the subsystem or pathway that their identifiers have in BiGG, VMH, KEGG or MetaCyc, so a group may be only a fragment of its pathway.

reaction | equation | compartment | EC | gene rule | PMID
rxn01930_c0: 3-Hydroxy-L-kynurenine hydrolase | 3-Hydroxy-L-kynurenine + H2O → L-Alanine + 3-Hydroxyanthranilate + H+ | cytosol | 3.7.1.3 | ADY27356.1 | -
rxn00728_c0: L-Kynurenine hydrolase | L-Kynurenine + H2O ⇌ L-Alanine + H+ + Anthranilate | cytosol | 3.7.1.3 | ADY27356.1 | -
rxn00478_c0: L-tryptophan:oxygen 2,3-oxidoreductase (decyclizing) | O2 + L-Tryptophan → N-Formylkynurenine | cytosol | 1.13.11.11, 1.13.11.52 | ADY27361.1 | -
rxn01437_c0: N-Formyl-L-kynurenine amidohydrolase | N-Formylkynurenine + H2O ⇌ Formate + H+ + L-Kynurenine | cytosol | 3.5.1.9 | ADY27358.1 | -
rxn02989_c0: rxn02989 | 2-Amino-3-carboxymuconate semialdehyde → Quinolinate + H2O | cytosol | - | - | -

Genes: ADY27356.1, ADY27358.1, ADY27361.1